Pathway: Porphyrin metabolism - Methanococcus maripaludis KA1
KEGG pathway mmak00860
Organism: Methanococcus maripaludis KA1 (Prokaryotes > Archaea > Methanobacteriota > Methanococcus)
Genes are placed on KEGG's reference pathway by orthology. The organism may not use every step.
Class: Metabolism > Metabolism of cofactors and vitamins

[Cobalamin biosynthesis, anaerobic, uroporphyrinogen III => sirohydrochlorin => cobyrinate a,c-diamide (module M00924, complete in this genome)]
Step 1: Uroporphyrinogen III => Precorrin 2. 2 S-Adenosyl-L-methionine + Uroporphyrinogen III <=> 2 S-Adenosyl-L-homocysteine + Precorrin 2 (R03194, EC 2.1.1.107). Catalysed by uroporphyrin-III C-methyltransferase: cobA (MMKA1_11220).
Step 2: Precorrin 2 => Sirohydrochlorin. Precorrin 2 + NAD+ <=> Sirohydrochlorin + NADH + H+ (R03947, EC 1.3.1.76). Catalysed by precorrin-2 dehydrogenase: MMKA1_00940.
Step 3: Sirohydrochlorin => Cobalt-sirohydrochlorin. Sirohydrochlorin + Cobalt ion <=> Cobalt-sirohydrochlorin + 2 H+ (R05807, EC 4.99.1.3). Catalysed by sirohydrochlorin cobalto/nickelchelatase: cbiX (MMKA1_01690).
Step 4: Cobalt-sirohydrochlorin => Cobalt-factor III. Cobalt-sirohydrochlorin + S-Adenosyl-L-methionine <=> Cobalt-factor III + S-Adenosyl-L-homocysteine (R05808, EC 2.1.1.151). Catalysed by precorrin-2/cobalt-factor-2 C20-methyltransferase: cbiL (MMKA1_03270).
Step 5: Cobalt-factor III => Cobalt-precorrin 4. S-Adenosyl-L-methionine + Cobalt-factor III + Reduced acceptor <=> S-Adenosyl-L-homocysteine + Cobalt-precorrin 4 + Acceptor (R11580, EC 2.1.1.272). Catalysed by precorrin-3B C17-methyltransferase / cobalt-factor III methyltransferase: cbiH (MMKA1_10520).
Step 6: Cobalt-precorrin 4 => Cobalt-precorrin 5A. Cobalt-precorrin 4 + S-Adenosyl-L-methionine <=> Cobalt-precorrin 5A + S-Adenosyl-L-homocysteine (R05810, EC 2.1.1.271). Catalysed by precorrin-4/cobalt-precorrin-4 C11-methyltransferase: cbiF (MMKA1_18940).
Step 7: Cobalt-precorrin 5A => Cobalt-precorrin 5B. Cobalt-precorrin 5A + H2O <=> Cobalt-precorrin 5B + Acetaldehyde (R07772, EC 3.7.1.12). Catalysed by cobalt-precorrin 5A hydrolase: cbiG (MMKA1_18210).
Step 8: Cobalt-precorrin 5B => Cobalt-precorrin 6. Cobalt-precorrin 5B + S-Adenosyl-L-methionine <=> Cobalt-precorrin 6 + S-Adenosyl-L-homocysteine (R07773, EC 2.1.1.195). Catalysed by cobalt-precorrin-5B (C1)-methyltransferase: cbiD (MMKA1_13780).
Step 9: Cobalt-precorrin 6 => Cobalt-dihydro-precorrin 6. Cobalt-precorrin 6 + NADH + H+ <=> Cobalt-dihydro-precorrin 6 + NAD+ (R05812, EC 1.3.1.106). Catalysed by precorrin-6A/cobalt-precorrin-6A reductase: cbiJ (MMKA1_06480).
Step 10: Cobalt-dihydro-precorrin 6 => Cobalt-precorrin 7. Cobalt-dihydro-precorrin 6 + S-Adenosyl-L-methionine <=> Cobalt-precorrin 7 + S-Adenosyl-L-homocysteine + CO2 (R07774, EC 2.1.1.196). Catalysed by cobalt-precorrin-6B (C15)-methyltransferase: cbiT (MMKA1_13960).
Step 11: Cobalt-precorrin 7 => Cobalt-precorrin 8. Cobalt-precorrin 7 + S-Adenosyl-L-methionine <=> Cobalt-precorrin 8 + S-Adenosyl-L-homocysteine (R07775, EC 2.1.1.289). Catalysed by cobalt-precorrin-7 (C5)-methyltransferase: cbiE (MMKA1_14020).
Step 12: Cobalt-precorrin 8 <=> Cobyrinate (R05814, EC 5.4.99.60). Catalysed by precorrin-8X/cobalt-precorrin-8 methylmutase: cbiC (MMKA1_03380).
Step 13: Cobyrinate => Cob(II)yrinate a,c diamide. Cobyrinate + 2 L-Glutamine + 2 ATP + 2 H2O <=> Cob(II)yrinate a,c diamide + 2 L-Glutamate + 2 ADP + 2 Orthophosphate (R05815, EC 6.3.5.11). Catalysed by cobyrinic acid a,c-diamide synthase: MMKA1_17010.

[Cobalamin biosynthesis, aerobic, uroporphyrinogen III => precorrin 2 => cobyrinate a,c-diamide (module M00925, partly present)]
Step 1: Uroporphyrinogen III => Precorrin 2. Reaction R03194 (cobA), as in step 1 of module M00924.
Step 2: Precorrin 2 => Precorrin 3A. S-Adenosyl-L-methionine + Precorrin 2 <=> S-Adenosyl-L-homocysteine + Precorrin 3A + H+ (R03948, EC 2.1.1.130). Catalysed by precorrin-2/cobalt-factor-2 C20-methyltransferase: cbiL.
Step 3: Precorrin 3A => Precorrin 3B. Reaction R05217. No gene is listed for this step.
Step 4: Precorrin 3B => Precorrin 4. S-Adenosyl-L-methionine + Precorrin 3B <=> S-Adenosyl-L-homocysteine + Precorrin 4 (R05180, EC 2.1.1.131). Catalysed by precorrin-3B C17-methyltransferase / cobalt-factor III methyltransferase: cbiH.
Step 5: Precorrin 4 => Precorrin 5. S-Adenosyl-L-methionine + Precorrin 4 <=> S-Adenosyl-L-homocysteine + Precorrin 5 (R05181, EC 2.1.1.133). Catalysed by precorrin-4/cobalt-precorrin-4 C11-methyltransferase: cbiF.
Step 6: Precorrin 5 => Precorrin 6X. Reaction R05219. No gene is listed for this step.
Step 7: Precorrin 6X => Precorrin 6Y. Precorrin 6Y + NADP+ <=> Precorrin 6X + NADPH + H+ (R05150, EC 1.3.1.54). Catalysed by precorrin-6A/cobalt-precorrin-6A reductase: cbiJ.
Step 8: Precorrin 6Y => Precorrin 8X. Reaction R05149. No gene is listed for this step.
Step 9: Precorrin 8X <=> Hydrogenobyrinate (R05177, EC 5.4.99.61). Catalysed by precorrin-8X/cobalt-precorrin-8 methylmutase: cbiC.
Step 10: Hydrogenobyrinate => Hydrogenobyrinate a,c diamide. Hydrogenobyrinate + 2 L-Glutamine + 2 ATP + 2 H2O <=> Hydrogenobyrinate a,c diamide + 2 Orthophosphate + 2 L-Glutamate + 2 ADP (R05224, EC 6.3.5.9). Catalysed by cobyrinic acid a,c-diamide synthase: MMKA1_17010.
Step 11: Hydrogenobyrinate a,c diamide => Cob(II)yrinate a,c diamide. Hydrogenobyrinate a,c diamide + Cobalt ion + ATP + H2O <=> Cob(II)yrinate a,c diamide + Orthophosphate + ADP + H+ (R05227, EC 6.6.1.2). Catalysed by cobaltochelatase CobN: chlH (MMKA1_05210), MMKA1_05390.

[Heme biosynthesis, plants and bacteria, glutamate => heme (module M00121, partly present)]
Step 1: L-Glutamate => L-Glutamyl-tRNA(Glu). tRNA(Glu) + L-Glutamate + ATP <=> L-Glutamyl-tRNA(Glu) + Diphosphate + AMP (R05578, EC 6.1.1.17). Catalysed by glutamyl-tRNA synthetase: gltX (MMKA1_11700).
Step 2: L-Glutamyl-tRNA(Glu) => (S)-4-Amino-5-oxopentanoate. L-Glutamyl-tRNA(Glu) + NADPH + H+ <=> (S)-4-Amino-5-oxopentanoate + tRNA(Glu) + NADP+ (R04109, EC 1.2.1.70). Catalysed by glutamyl-tRNA reductase: hemA (MMKA1_00930).
Step 3: (S)-4-Amino-5-oxopentanoate => 5-Aminolevulinate. 5-Aminolevulinate <=> (S)-4-Amino-5-oxopentanoate (R02272, EC 5.4.3.8). Catalysed by glutamate-1-semialdehyde 2,1-aminomutase: hemL (MMKA1_02300).
Step 4: 5-Aminolevulinate => Porphobilinogen. 2 5-Aminolevulinate <=> Porphobilinogen + 2 H2O (R00036, EC 4.2.1.24). Catalysed by porphobilinogen synthase: hemB (MMKA1_14830).
Step 5: Porphobilinogen => Hydroxymethylbilane. 4 Porphobilinogen + H2O <=> Hydroxymethylbilane + 4 Ammonia (R00084, EC 2.5.1.61). Catalysed by hydroxymethylbilane synthase: hemC (MMKA1_09670).
Step 6: Hydroxymethylbilane => Uroporphyrinogen III. Hydroxymethylbilane <=> Uroporphyrinogen III + H2O (R03165, EC 4.2.1.75). Catalysed by uroporphyrinogen-III synthase: hemD (MMKA1_04130).
Step 7: Uroporphyrinogen III => Coproporphyrinogen III. Uroporphyrinogen III <=> Coproporphyrinogen III + 4 CO2 (R03197, EC 4.1.1.37). Catalysed by uroporphyrinogen decarboxylase: MMKA1_09160.
Step 8: Coproporphyrinogen III => Protoporphyrinogen IX. Reaction R03220 or R06895. No gene is listed for this step.
Step 9: Protoporphyrinogen IX => Protoporphyrin. Reaction R03222 or R09489 or R12605. No gene is listed for this step.
Step 10: Protoporphyrin => Heme. Reaction R00310. No gene is listed for this step.

[Cobalamin biosynthesis, cobyrinate a,c-diamide => cobalamin (module M00122, partly present)]
Step 1: Cob(II)yrinate a,c diamide => Adenosyl cobyrinate a,c diamide. Reaction R12184. No gene is listed for this step.
Step 2: Adenosyl cobyrinate a,c diamide => Adenosyl cobyrinate hexaamide. Adenosyl cobyrinate a,c diamide + 4 L-Glutamine + 4 ATP + 4 H2O <=> Adenosyl cobyrinate hexaamide + 4 L-Glutamate + 4 Orthophosphate + 4 ADP (R05225, EC 6.3.5.10). Catalysed by adenosylcobyric acid synthase: cobQ (MMKA1_13900).
Step 3: Adenosyl cobyrinate hexaamide => Adenosyl cobinamide. ATP + Adenosyl cobyrinate hexaamide + (R)-1-Aminopropan-2-ol <=> ADP + Orthophosphate + Adenosyl cobinamide (R07302, EC 6.3.1.10). Catalysed by adenosylcobinamide-phosphate synthase: cobD (MMKA1_10500).
Step 4: Adenosyl cobinamide => Adenosyl cobinamide phosphate. Adenosyl cobinamide + ATP <=> Adenosyl cobinamide phosphate + ADP (R05221, EC 2.7.1.156). Catalysed by adenosylcobinamide kinase / adenosylcobinamide-phosphate guanylyltransferase: MMKA1_05300. Alternatively: Adenosyl cobinamide + GTP <=> Adenosyl cobinamide phosphate + GDP (R06558, EC 2.7.1.156). Catalysed by adenosylcobinamide kinase / adenosylcobinamide-phosphate guanylyltransferase: MMKA1_05300.
Alternative to steps 3-4: Adenosyl cobyrinate hexaamide => Adenosyl cobinamide phosphate. Adenosyl cobyrinate hexaamide + D-1-Aminopropan-2-ol O-phosphate + ATP <=> Adenosyl cobinamide phosphate + ADP + Orthophosphate (R06529, EC 6.3.1.10). Catalysed by adenosylcobinamide-phosphate synthase: cobD.
Step 5: Adenosyl cobinamide phosphate => Adenosine-GDP-cobinamide. Adenosyl cobinamide phosphate + GTP <=> Adenosine-GDP-cobinamide + Diphosphate (R05222, EC 2.7.7.62). Catalysed by adenosylcobinamide kinase / adenosylcobinamide-phosphate guanylyltransferase: MMKA1_05300; adenosylcobinamide-phosphate guanylyltransferase: MMKA1_10130.
Step 6: New starting compound: Dimethylbenzimidazole => N1-(5-Phospho-alpha-D-ribosyl)-5,6-dimethylbenzimidazole. Reaction R04148. No gene is listed for this step.
Step 7: N1-(5-Phospho-alpha-D-ribosyl)-5,6-dimethylbenzimidazole => alpha-Ribazole. Reaction R04594. No gene is listed for this step.
Step 8: Adenosine-GDP-cobinamide + alpha-Ribazole => Cobamide coenzyme. Cobamide coenzyme + GMP <=> Adenosine-GDP-cobinamide + alpha-Ribazole (R05223, EC 2.7.8.26). Catalysed by adenosylcobinamide-GDP ribazoletransferase: MMKA1_10370.

[Coenzyme F430 biosynthesis, sirohydrochlorin => coenzyme F430 (module M00836, partly present)]
Step 1: Sirohydrochlorin => Nickel-sirohydrochlorin. Sirohydrochlorin + Nickel(2+) <=> Nickel-sirohydrochlorin + 2 H+ (R11626, EC 4.99.1.11). Catalysed by sirohydrochlorin cobalto/nickelchelatase: cbiX.
Step 2: Nickel-sirohydrochlorin => Nickel-sirohydrochlorin a,c-diamide. Reaction R11627. No gene is listed for this step.
Step 3: Nickel-sirohydrochlorin a,c-diamide => 15,17(3)-Seco-F430-17(3)-acid. ATP + Nickel-sirohydrochlorin a,c-diamide + 3 Reduced acceptor + H2O <=> ADP + Orthophosphate + 15,17(3)-Seco-F430-17(3)-acid + 3 Acceptor (R11628, EC 6.3.3.7). Catalysed by Ni-sirohydrochlorin a,c-diamide reductive cyclase subunit CfbD: MMKA1_04480.
Step 4: 15,17(3)-Seco-F430-17(3)-acid => Coenzyme F430. 15,17(3)-Seco-F430-17(3)-acid + ATP <=> Coenzyme F430 + ADP + Orthophosphate (R11629, EC 6.4.1.9). Catalysed by coenzyme F430 synthetase: MMKA1_01780.

[Further reactions]
Uroporphyrinogen I => Coproporphyrinogen I. Uroporphyrinogen I <=> Coproporphyrinogen I + 4 CO2 (R04972, EC 4.1.1.37). Catalysed by uroporphyrinogen decarboxylase: MMKA1_09160.
Protoporphyrin => Magnesium protoporphyrin. ATP + Protoporphyrin + Magnesium cation + H2O <=> ADP + Orthophosphate + Magnesium protoporphyrin + 2 H+ (R03877, EC 6.6.1.1). Catalysed by magnesium chelatase subunit I: chlI (MMKA1_05200).

[Modules complete in this genome]
Cobalamin biosynthesis, anaerobic, uroporphyrinogen III => sirohydrochlorin => cobyrinate a,c-diamide (M00924)
